Pathway: Methane metabolism - Escherichia coli O18:K1:H7 IHE3034 (ExPEC)
KEGG pathway eih00680
Organism: Escherichia coli O18:K1:H7 IHE3034 (ExPEC) (Prokaryotes > Bacteria > Enterobacteria > Escherichia)
Derived from the reference map by orthology, which does not show that the pathway is active here.
Class: Metabolism > Energy metabolism

Serine biosynthesis, glycerate-3P => serine (module M00020, complete in this genome)
(1) 3-Phospho-D-glycerate => 3-Phosphonooxypyruvate. 3-Phospho-D-glycerate + NAD+ <=> 3-Phosphonooxypyruvate + NADH + H+ (R01513, EC 1.1.1.95). Catalysed by D-3-phosphoglycerate dehydrogenase / 2-oxoglutarate reductase: ECOK1_3215, serA (ECOK1_3299).
(2) 3-Phosphonooxypyruvate => O-Phospho-L-serine. O-Phospho-L-serine + 2-Oxoglutarate <=> 3-Phosphonooxypyruvate + L-Glutamate (R04173, EC 2.6.1.52). Catalysed by phosphoserine aminotransferase: serC (ECOK1_0974).
(3) O-Phospho-L-serine => L-Serine. O-Phospho-L-serine + H2O <=> L-Serine + Orthophosphate (R00582, EC 3.1.3.3). Catalysed by phosphoserine phosphatase: serB (ECOK1_4955).

Formaldehyde assimilation, ribulose monophosphate pathway (module M00345, partly present)
(1) D-Ribulose 5-phosphate + Formaldehyde => D-arabino-Hex-3-ulose 6-phosphate. Reaction R05338. No gene is listed for this step.
(2) D-arabino-Hex-3-ulose 6-phosphate <=> D-Fructose 6-phosphate (R05339, EC 5.3.1.27). Catalysed by 6-phospho-3-hexuloisomerase: hxlB (ECOK1_4282).
(3) D-Fructose 6-phosphate => D-Fructose 1,6-bisphosphate. ATP + D-Fructose 6-phosphate <=> ADP + D-Fructose 1,6-bisphosphate (R00756, EC 2.7.1.11). Catalysed by 6-phosphofructokinase 1: pfkA (ECOK1_4384); 6-phosphofructokinase 2: pfkB (ECOK1_1844).
(4) D-Fructose 1,6-bisphosphate <=> D-Glyceraldehyde 3-phosphate. D-Fructose 1,6-bisphosphate <=> Glycerone phosphate + D-Glyceraldehyde 3-phosphate (R01068, EC 4.1.2.13). Catalysed by fructose-bisphosphate aldolase, class II: fbaA (ECOK1_3308), fbaA (ECOK1_4100), ECOK1_4101; fructose-bisphosphate aldolase, class I: fbaB (ECOK1_2326).

Further reactions
  Glycine => L-Serine. 5,10-Methylenetetrahydrofolate + Glycine + H2O <=> Tetrahydrofolate + L-Serine (R00945, EC 2.1.2.1). Catalysed by glycine hydroxymethyltransferase: glyA (ECOK1_2895).
  2-Phospho-D-glycerate <=> Phosphoenolpyruvate. 2-Phospho-D-glycerate <=> Phosphoenolpyruvate + H2O (R00658, EC 4.2.1.11). Catalysed by enolase 1/2/3: eno (ECOK1_3153).
  Phosphoenolpyruvate => Oxaloacetate. Orthophosphate + Oxaloacetate <=> H2O + Phosphoenolpyruvate + CO2 (R00345, EC 4.1.1.31). Catalysed by phosphoenolpyruvate carboxylase: ppc (ECOK1_4428).
  Oxaloacetate => (S)-Malate. (S)-Malate + NAD+ <=> Oxaloacetate + NADH + H+ (R00342, EC 1.1.1.37). Catalysed by malate dehydrogenase: mdh (ECOK1_3649).
  Acetate <=> Acetyl phosphate. ATP + Acetate <=> ADP + Acetyl phosphate (R00315, EC 2.7.2.1). Catalysed by acetate kinase: ackA (ECOK1_2529).
  Acetyl phosphate <=> Acetyl-CoA. Acetyl-CoA + Orthophosphate <=> CoA + Acetyl phosphate (R00230, EC 2.3.1.8). Catalysed by phosphate acetyltransferase: pta (ECOK1_2530).
  Acetate <=> Acetyl-CoA. ATP + Acetate + CoA <=> AMP + Diphosphate + Acetyl-CoA (R00235, EC 6.2.1.1). Catalysed by acetyl-CoA synthetase: acsA (ECOK1_4574).
  (2R)-3-Sulfolactate => 3-Sulfopyruvate. (2R)-3-Sulfolactate + NAD+ <=> 3-Sulfopyruvate + NADH + H+ (R07136, EC 1.1.1.37). Catalysed by malate dehydrogenase: mdh.
  D-Fructose 1,6-bisphosphate => D-Fructose 6-phosphate. D-Fructose 1,6-bisphosphate + H2O <=> D-Fructose 6-phosphate + Orthophosphate (R00762, EC 3.1.3.11). Catalysed by fructose-1,6-bisphosphatase II: glpX (ECOK1_4393); fructose-1,6-bisphosphatase I: fbp (ECOK1_4747).
  L-Serine => 5,10-Methylenetetrahydromethanopterin. L-Serine + 5,6,7,8-Tetrahydromethanopterin <=> 5,10-Methylenetetrahydromethanopterin + Glycine + H2O (R09099, EC 2.1.2.1). Catalysed by glycine hydroxymethyltransferase: glyA.
  2-Phospho-D-glycerate <=> 3-Phospho-D-glycerate (R01518, EC 5.4.2.11, 5.4.2.12). Catalysed by 2,3-bisphosphoglycerate-dependent phosphoglycerate mutase: gpmA (ECOK1_0755); 2,3-bisphosphoglycerate-independent phosphoglycerate mutase: gpmI (ECOK1_4056); 2,3-bisphosphoglycerate-dependent phosphoglycerate mutase: ECOK1_4966.
  Formate => CO2. Formate + NAD+ <=> H+ + CO2 + NADH (R00519, EC 1.17.1.9). Catalysed by formate dehydrogenase major subunit: fdoG (ECOK1_4362); formate dehydrogenase iron-sulfur subunit: fdoH (ECOK1_4361); formate dehydrogenase subunit gamma: fdoI (ECOK1_4360).
  CO2 => Formate. CO2 + Hydrogen <=> Formate (R12754, EC 1.17.98.5). Catalysed by formate dehydrogenase (hydrogenase) / hydrogen-dependent carbon dioxide reductase: fdhF (ECOK1_4590).
  Pyruvate => Phosphoenolpyruvate. ATP + Pyruvate + H2O <=> AMP + Phosphoenolpyruvate + Orthophosphate (R00199, EC 2.7.9.2). Catalysed by pyruvate, water dikinase: ppsA (ECOK1_1822).
  S-(Hydroxymethyl)glutathione => S-Formylglutathione. S-(Hydroxymethyl)glutathione + NAD+ <=> S-Formylglutathione + NADH + H+ (R06983, EC 1.1.1.284). Catalysed by S-(hydroxymethyl)glutathione dehydrogenase / alcohol dehydrogenase: adhC (ECOK1_0340).
  S-Formylglutathione => Formate. S-Formylglutathione + H2O <=> Formate + Glutathione (R00527, EC 3.1.2.12). Catalysed by S-formylglutathione hydrolase: fghA (ECOK1_0339), fghA (ECOK1_2386).
  Trimethylamine N-oxide => Trimethylamine. Trimethylamine + 2 Ferricytochrome c + H2O <=> Trimethylamine N-oxide + 2 Ferrocytochrome c + 2 H+ (R02560, EC 1.7.2.3). Catalysed by trimethylamine-N-oxide reductase (cytochrome c): torA (ECOK1_1050); trimethylamine-N-oxide reductase (cytochrome c): ECOK1_1991.

Other genes on the map
  torC (ECOK1_1049): cytochrome c-type protein torC [K03532]
  torD (ECOK1_1051): chaperone protein TorD [K03533]
  ECOK1_1992: NapC/NirT cytochrome c family [K07821]

Modules complete in this genome
  Serine biosynthesis, glycerate-3P => serine (M00020)
